One subsystem of The Consensus Genome-Scale Metabolic Model of Yeast (SandraCastilloPriego/CarveFungi), a genome-scale metabolic model of Saccharomyces cerevisiae S288C: 472 reactions and 32 genes (part 2 of 4).

113. MLCL (2-18:1, 3-18:0, 4-16:1):PC (1-18:0, 2-16:1) acyltransferase, mitochondrial membrane, EC 2.3.1.23
   monolysocardiolipin (2-18:1, 3-18:0, 4-16:1) + phosphatidylcholine (1-18:0, 2-16:1) ⇌ cardiolipin (1-16:1, 2-18:1, 3-18:0, 4-16:1) + 1-acylglycerophosphocholine (18:0)  (mitochondrial membrane)
   Genes: TAZ1
   Evidence: PMID 22345606

114. CL (1-16:1, 2-18:1, 3-18:0, 4-16:1) phospholipase (3-position), mitochondrial membrane, EC 3.5.1.-
   H2O + cardiolipin (1-16:1, 2-18:1, 3-18:0, 4-16:1) → H+ + stearate + monolysocardiolipin (1-16:1, 2-18:1, 4-16:1)  (mitochondrial membrane)
   Genes: CLD1
   Evidence: PMID 22345606

115. MLCL (1-16:1, 2-18:1, 4-16:1):PC (1-16:0, 2-18:1) acyltransferase, mitochondrial membrane, EC 2.3.1.23
   monolysocardiolipin (1-16:1, 2-18:1, 4-16:1) + phosphatidylcholine (1-16:0, 2-18:1) ⇌ cardiolipin (1-16:1, 2-18:1, 3-18:1, 4-16:1) + 1-acylglycerophosphocholine (16:0)  (mitochondrial membrane)
   Genes: TAZ1
   Evidence: PMID 22345606

116. MLCL (2-18:1, 3-18:1, 4-16:1):PC (1-16:0, 2-16:1) acyltransferase, mitochondrial membrane, EC 2.3.1.23
   monolysocardiolipin (2-18:1, 3-18:1, 4-16:1) + phosphatidylcholine (1-16:0, 2-16:1) ⇌ cardiolipin (1-16:1, 2-18:1, 3-18:1, 4-16:1) + 1-acylglycerophosphocholine (16:0)  (mitochondrial membrane)
   Genes: TAZ1
   Evidence: PMID 22345606

117. MLCL (2-18:1, 3-18:1, 4-16:1):PC (1-16:1, 2-16:1) acyltransferase, mitochondrial membrane, EC 2.3.1.23
   monolysocardiolipin (2-18:1, 3-18:1, 4-16:1) + phosphatidylcholine (1-16:1, 2-16:1) ⇌ cardiolipin (1-16:1, 2-18:1, 3-18:1, 4-16:1) + 1-acylglycerophosphocholine (16:1)  (mitochondrial membrane)
   Genes: TAZ1
   Evidence: PMID 22345606

118. MLCL (2-18:1, 3-18:1, 4-16:1):PC (1-18:0, 2-16:1) acyltransferase, mitochondrial membrane, EC 2.3.1.23
   monolysocardiolipin (2-18:1, 3-18:1, 4-16:1) + phosphatidylcholine (1-18:0, 2-16:1) ⇌ cardiolipin (1-16:1, 2-18:1, 3-18:1, 4-16:1) + 1-acylglycerophosphocholine (18:0)  (mitochondrial membrane)
   Genes: TAZ1
   Evidence: PMID 22345606

119. MLCL (2-18:1, 3-18:1, 4-16:1):PC (1-18:1, 2-16:1) acyltransferase, mitochondrial membrane, EC 2.3.1.23
   monolysocardiolipin (2-18:1, 3-18:1, 4-16:1) + phosphatidylcholine (1-18:1, 2-16:1) ⇌ cardiolipin (1-16:1, 2-18:1, 3-18:1, 4-16:1) + 1-acylglycerophosphocholine (18:1)  (mitochondrial membrane)
   Genes: TAZ1
   Evidence: PMID 22345606

120. MLCL (1-16:1, 2-18:1, 4-16:1):PC (1-16:1, 2-18:1) acyltransferase, mitochondrial membrane, EC 2.3.1.23
   monolysocardiolipin (1-16:1, 2-18:1, 4-16:1) + phosphatidylcholine (1-16:1, 2-18:1) ⇌ cardiolipin (1-16:1, 2-18:1, 3-18:1, 4-16:1) + 1-acylglycerophosphocholine (16:1)  (mitochondrial membrane)
   Genes: TAZ1
   Evidence: PMID 22345606

121. MLCL (1-16:1, 2-18:1, 4-16:1):PC (1-18:0, 2-18:1) acyltransferase, mitochondrial membrane, EC 2.3.1.23
   monolysocardiolipin (1-16:1, 2-18:1, 4-16:1) + phosphatidylcholine (1-18:0, 2-18:1) ⇌ cardiolipin (1-16:1, 2-18:1, 3-18:1, 4-16:1) + 1-acylglycerophosphocholine (18:0)  (mitochondrial membrane)
   Genes: TAZ1
   Evidence: PMID 22345606

122. MLCL (1-16:1, 2-18:1, 4-16:1):PC (1-18:1, 2-18:1) acyltransferase, mitochondrial membrane, EC 2.3.1.23
   monolysocardiolipin (1-16:1, 2-18:1, 4-16:1) + phosphatidylcholine (1-18:1, 2-18:1) ⇌ cardiolipin (1-16:1, 2-18:1, 3-18:1, 4-16:1) + 1-acylglycerophosphocholine (18:1)  (mitochondrial membrane)
   Genes: TAZ1
   Evidence: PMID 22345606

123. MLCL (2-18:1, 3-16:0, 4-16:1):PC (1-18:1, 2-18:1) acyltransferase, mitochondrial membrane, EC 2.3.1.23
   monolysocardiolipin (2-18:1, 3-16:0, 4-16:1) + phosphatidylcholine (1-18:1, 2-18:1) ⇌ 1-acylglycerophosphocholine (18:1) + cardiolipin (1-18:1, 2-18:1, 3-16:0, 4-16:1)  (mitochondrial membrane)
   Genes: TAZ1
   Evidence: PMID 22345606

124. MLCL (2-18:1, 3-16:1, 4-16:1):PC (1-18:1, 2-18:1) acyltransferase, mitochondrial membrane, EC 2.3.1.23
   monolysocardiolipin (2-18:1, 3-16:1, 4-16:1) + phosphatidylcholine (1-18:1, 2-18:1) ⇌ 1-acylglycerophosphocholine (18:1) + cardiolipin (1-18:1, 2-18:1, 3-16:1, 4-16:1)  (mitochondrial membrane)
   Genes: TAZ1
   Evidence: PMID 22345606

125. MLCL (2-18:1, 3-18:0, 4-16:1):PC (1-18:1, 2-16:1) acyltransferase, mitochondrial membrane, EC 2.3.1.23
   monolysocardiolipin (2-18:1, 3-18:0, 4-16:1) + phosphatidylcholine (1-18:1, 2-16:1) ⇌ cardiolipin (1-16:1, 2-18:1, 3-18:0, 4-16:1) + 1-acylglycerophosphocholine (18:1)  (mitochondrial membrane)
   Genes: TAZ1
   Evidence: PMID 22345606

126. MLCL (2-18:1, 3-18:0, 4-16:1):PC (1-16:0, 2-16:1) acyltransferase, mitochondrial membrane, EC 2.3.1.23
   monolysocardiolipin (2-18:1, 3-18:0, 4-16:1) + phosphatidylcholine (1-16:0, 2-16:1) ⇌ cardiolipin (1-16:1, 2-18:1, 3-18:0, 4-16:1) + 1-acylglycerophosphocholine (16:0)  (mitochondrial membrane)
   Genes: TAZ1
   Evidence: PMID 22345606

127. MLCL (2-18:1, 3-18:0, 4-16:1):PC (1-16:1, 2-16:1) acyltransferase, mitochondrial membrane, EC 2.3.1.23
   monolysocardiolipin (2-18:1, 3-18:0, 4-16:1) + phosphatidylcholine (1-16:1, 2-16:1) ⇌ cardiolipin (1-16:1, 2-18:1, 3-18:0, 4-16:1) + 1-acylglycerophosphocholine (16:1)  (mitochondrial membrane)
   Genes: TAZ1
   Evidence: PMID 22345606

128. MLCL (2-18:1, 3-16:0, 4-16:1):PC (1-16:1, 2-18:1) acyltransferase, mitochondrial membrane, EC 2.3.1.23
   monolysocardiolipin (2-18:1, 3-16:0, 4-16:1) + phosphatidylcholine (1-16:1, 2-18:1) ⇌ 1-acylglycerophosphocholine (16:1) + cardiolipin (1-18:1, 2-18:1, 3-16:0, 4-16:1)  (mitochondrial membrane)
   Genes: TAZ1
   Evidence: PMID 22345606

129. MLCL (2-18:1, 3-16:1, 4-16:1):PC (1-16:1, 2-18:1) acyltransferase, mitochondrial membrane, EC 2.3.1.23
   monolysocardiolipin (2-18:1, 3-16:1, 4-16:1) + phosphatidylcholine (1-16:1, 2-18:1) ⇌ 1-acylglycerophosphocholine (16:1) + cardiolipin (1-18:1, 2-18:1, 3-16:1, 4-16:1)  (mitochondrial membrane)
   Genes: TAZ1
   Evidence: PMID 22345606

130. MLCL (2-18:1, 3-18:0, 4-16:1):PC (1-16:1, 2-18:1) acyltransferase, mitochondrial membrane, EC 2.3.1.23
   monolysocardiolipin (2-18:1, 3-18:0, 4-16:1) + phosphatidylcholine (1-16:1, 2-18:1) ⇌ 1-acylglycerophosphocholine (16:1) + cardiolipin (1-18:1, 2-18:1, 3-18:0, 4-16:1)  (mitochondrial membrane)
   Genes: TAZ1
   Evidence: PMID 22345606

131. MLCL (2-18:1, 3-18:1, 4-16:1):PC (1-16:1, 2-18:1) acyltransferase, mitochondrial membrane, EC 2.3.1.23
   monolysocardiolipin (2-18:1, 3-18:1, 4-16:1) + phosphatidylcholine (1-16:1, 2-18:1) ⇌ 1-acylglycerophosphocholine (16:1) + cardiolipin (1-18:1, 2-18:1, 3-18:1, 4-16:1)  (mitochondrial membrane)
   Genes: TAZ1
   Evidence: PMID 22345606

132. MLCL (2-18:1, 3-16:0, 4-18:1):PC (1-16:1, 2-16:1) acyltransferase, mitochondrial membrane, EC 2.3.1.23
   monolysocardiolipin (2-18:1, 3-16:0, 4-18:1) + phosphatidylcholine (1-16:1, 2-16:1) ⇌ cardiolipin (1-16:1, 2-18:1, 3-16:0, 4-18:1) + 1-acylglycerophosphocholine (16:1)  (mitochondrial membrane)
   Genes: TAZ1
   Evidence: PMID 22345606

133. CL (1-16:1, 2-18:1, 3-16:0, 4-18:1) phospholipase (3-position), mitochondrial membrane, EC 3.5.1.-
   H2O + cardiolipin (1-16:1, 2-18:1, 3-16:0, 4-18:1) → H+ + palmitate + monolysocardiolipin (1-16:1, 2-18:1, 4-18:1)  (mitochondrial membrane)
   Genes: CLD1
   Evidence: PMID 22345606

134. MLCL (1-16:1, 2-18:1, 4-18:1):PC (1-16:0, 2-16:1) acyltransferase, mitochondrial membrane, EC 2.3.1.23
   monolysocardiolipin (1-16:1, 2-18:1, 4-18:1) + phosphatidylcholine (1-16:0, 2-16:1) ⇌ cardiolipin (1-16:1, 2-18:1, 3-16:1, 4-18:1) + 1-acylglycerophosphocholine (16:0)  (mitochondrial membrane)
   Genes: TAZ1
   Evidence: PMID 22345606

135. MLCL (2-18:1, 3-16:1, 4-18:1):PC (1-16:0, 2-16:1) acyltransferase, mitochondrial membrane, EC 2.3.1.23
   monolysocardiolipin (2-18:1, 3-16:1, 4-18:1) + phosphatidylcholine (1-16:0, 2-16:1) ⇌ cardiolipin (1-16:1, 2-18:1, 3-16:1, 4-18:1) + 1-acylglycerophosphocholine (16:0)  (mitochondrial membrane)
   Genes: TAZ1
   Evidence: PMID 22345606

136. MLCL (2-18:1, 3-16:1, 4-18:1):PC (1-16:1, 2-16:1) acyltransferase, mitochondrial membrane, EC 2.3.1.23
   monolysocardiolipin (2-18:1, 3-16:1, 4-18:1) + phosphatidylcholine (1-16:1, 2-16:1) ⇌ cardiolipin (1-16:1, 2-18:1, 3-16:1, 4-18:1) + 1-acylglycerophosphocholine (16:1)  (mitochondrial membrane)
   Genes: TAZ1
   Evidence: PMID 22345606

137. MLCL (2-18:1, 3-16:1, 4-18:1):PC (1-18:0, 2-16:1) acyltransferase, mitochondrial membrane, EC 2.3.1.23
   monolysocardiolipin (2-18:1, 3-16:1, 4-18:1) + phosphatidylcholine (1-18:0, 2-16:1) ⇌ cardiolipin (1-16:1, 2-18:1, 3-16:1, 4-18:1) + 1-acylglycerophosphocholine (18:0)  (mitochondrial membrane)
   Genes: TAZ1
   Evidence: PMID 22345606

138. MLCL (2-18:1, 3-16:1, 4-18:1):PC (1-18:1, 2-16:1) acyltransferase, mitochondrial membrane, EC 2.3.1.23
   monolysocardiolipin (2-18:1, 3-16:1, 4-18:1) + phosphatidylcholine (1-18:1, 2-16:1) ⇌ cardiolipin (1-16:1, 2-18:1, 3-16:1, 4-18:1) + 1-acylglycerophosphocholine (18:1)  (mitochondrial membrane)
   Genes: TAZ1
   Evidence: PMID 22345606

139. MLCL (1-16:1, 2-18:1, 4-18:1):PC (1-16:1, 2-16:1) acyltransferase, mitochondrial membrane, EC 2.3.1.23
   monolysocardiolipin (1-16:1, 2-18:1, 4-18:1) + phosphatidylcholine (1-16:1, 2-16:1) ⇌ cardiolipin (1-16:1, 2-18:1, 3-16:1, 4-18:1) + 1-acylglycerophosphocholine (16:1)  (mitochondrial membrane)
   Genes: TAZ1
   Evidence: PMID 22345606

140. MLCL (1-16:1, 2-18:1, 4-18:1):PC (1-18:0, 2-16:1) acyltransferase, mitochondrial membrane, EC 2.3.1.23
   monolysocardiolipin (1-16:1, 2-18:1, 4-18:1) + phosphatidylcholine (1-18:0, 2-16:1) ⇌ cardiolipin (1-16:1, 2-18:1, 3-16:1, 4-18:1) + 1-acylglycerophosphocholine (18:0)  (mitochondrial membrane)
   Genes: TAZ1
   Evidence: PMID 22345606

141. MLCL (1-16:1, 2-18:1, 4-18:1):PC (1-18:1, 2-16:1) acyltransferase, mitochondrial membrane, EC 2.3.1.23
   monolysocardiolipin (1-16:1, 2-18:1, 4-18:1) + phosphatidylcholine (1-18:1, 2-16:1) ⇌ cardiolipin (1-16:1, 2-18:1, 3-16:1, 4-18:1) + 1-acylglycerophosphocholine (18:1)  (mitochondrial membrane)
   Genes: TAZ1
   Evidence: PMID 22345606

142. MLCL (2-18:1, 3-18:0, 4-16:1):PC (1-18:1, 2-18:1) acyltransferase, mitochondrial membrane, EC 2.3.1.23
   monolysocardiolipin (2-18:1, 3-18:0, 4-16:1) + phosphatidylcholine (1-18:1, 2-18:1) ⇌ 1-acylglycerophosphocholine (18:1) + cardiolipin (1-18:1, 2-18:1, 3-18:0, 4-16:1)  (mitochondrial membrane)
   Genes: TAZ1
   Evidence: PMID 22345606

143. MLCL (2-18:1, 3-18:1, 4-16:1):PC (1-18:1, 2-18:1) acyltransferase, mitochondrial membrane, EC 2.3.1.23
   monolysocardiolipin (2-18:1, 3-18:1, 4-16:1) + phosphatidylcholine (1-18:1, 2-18:1) ⇌ 1-acylglycerophosphocholine (18:1) + cardiolipin (1-18:1, 2-18:1, 3-18:1, 4-16:1)  (mitochondrial membrane)
   Genes: TAZ1
   Evidence: PMID 22345606

144. MLCL (2-18:1, 3-16:0, 4-18:1):PC (1-18:1, 2-16:1) acyltransferase, mitochondrial membrane, EC 2.3.1.23
   monolysocardiolipin (2-18:1, 3-16:0, 4-18:1) + phosphatidylcholine (1-18:1, 2-16:1) ⇌ cardiolipin (1-16:1, 2-18:1, 3-16:0, 4-18:1) + 1-acylglycerophosphocholine (18:1)  (mitochondrial membrane)
   Genes: TAZ1
   Evidence: PMID 22345606

145. MLCL (2-18:1, 3-16:0, 4-18:1):PC (1-16:0, 2-16:1) acyltransferase, mitochondrial membrane, EC 2.3.1.23
   monolysocardiolipin (2-18:1, 3-16:0, 4-18:1) + phosphatidylcholine (1-16:0, 2-16:1) ⇌ cardiolipin (1-16:1, 2-18:1, 3-16:0, 4-18:1) + 1-acylglycerophosphocholine (16:0)  (mitochondrial membrane)
   Genes: TAZ1
   Evidence: PMID 22345606

146. MLCL (2-18:1, 3-16:0, 4-18:1):PC (1-18:0, 2-16:1) acyltransferase, mitochondrial membrane, EC 2.3.1.23
   monolysocardiolipin (2-18:1, 3-16:0, 4-18:1) + phosphatidylcholine (1-18:0, 2-16:1) ⇌ cardiolipin (1-16:1, 2-18:1, 3-16:0, 4-18:1) + 1-acylglycerophosphocholine (18:0)  (mitochondrial membrane)
   Genes: TAZ1
   Evidence: PMID 22345606

147. MLCL (2-18:1, 3-18:0, 4-16:1):PC (1-18:0, 2-18:1) acyltransferase, mitochondrial membrane, EC 2.3.1.23
   monolysocardiolipin (2-18:1, 3-18:0, 4-16:1) + phosphatidylcholine (1-18:0, 2-18:1) ⇌ 1-acylglycerophosphocholine (18:0) + cardiolipin (1-18:1, 2-18:1, 3-18:0, 4-16:1)  (mitochondrial membrane)
   Genes: TAZ1
   Evidence: PMID 22345606

148. MLCL (2-18:1, 3-18:1, 4-16:1):PC (1-18:0, 2-18:1) acyltransferase, mitochondrial membrane, EC 2.3.1.23
   monolysocardiolipin (2-18:1, 3-18:1, 4-16:1) + phosphatidylcholine (1-18:0, 2-18:1) ⇌ 1-acylglycerophosphocholine (18:0) + cardiolipin (1-18:1, 2-18:1, 3-18:1, 4-16:1)  (mitochondrial membrane)
   Genes: TAZ1
   Evidence: PMID 22345606

149. MLCL (2-18:1, 3-16:0, 4-18:1):PC (1-18:0, 2-18:1) acyltransferase, mitochondrial membrane, EC 2.3.1.23
   monolysocardiolipin (2-18:1, 3-16:0, 4-18:1) + phosphatidylcholine (1-18:0, 2-18:1) ⇌ 1-acylglycerophosphocholine (18:0) + cardiolipin (1-18:1, 2-18:1, 3-16:0, 4-18:1)  (mitochondrial membrane)
   Genes: TAZ1
   Evidence: PMID 22345606

150. MLCL (2-18:1, 3-16:1, 4-18:1):PC (1-18:0, 2-18:1) acyltransferase, mitochondrial membrane, EC 2.3.1.23
   monolysocardiolipin (2-18:1, 3-16:1, 4-18:1) + phosphatidylcholine (1-18:0, 2-18:1) ⇌ 1-acylglycerophosphocholine (18:0) + cardiolipin (1-18:1, 2-18:1, 3-16:1, 4-18:1)  (mitochondrial membrane)
   Genes: TAZ1
   Evidence: PMID 22345606

151. MLCL (1-16:0, 2-16:1, 4-16:1):PC (1-18:0, 2-16:1) acyltransferase, mitochondrial membrane, EC 2.3.1.23
   monolysocardiolipin (1-16:0, 2-16:1, 4-16:1) + phosphatidylcholine (1-18:0, 2-16:1) ⇌ cardiolipin (1-16:0, 2-16:1, 3-16:1, 4-16:1) + 1-acylglycerophosphocholine (18:0)  (mitochondrial membrane)
   Genes: TAZ1
   Evidence: PMID 22345606

152. CL (1-16:0, 2-16:1, 3-16:1, 4-16:1) phospholipase (1-position), mitochondrial membrane, EC 3.5.1.-
   H2O + cardiolipin (1-16:0, 2-16:1, 3-16:1, 4-16:1) → H+ + palmitate + monolysocardiolipin (2-16:1, 3-16:1, 4-16:1)  (mitochondrial membrane)
   Genes: CLD1
   Evidence: PMID 22345606

153. MLCL (1-16:0, 2-16:1, 4-16:1):PC (1-16:0, 2-16:1) acyltransferase, mitochondrial membrane, EC 2.3.1.23
   monolysocardiolipin (1-16:0, 2-16:1, 4-16:1) + phosphatidylcholine (1-16:0, 2-16:1) ⇌ cardiolipin (1-16:0, 2-16:1, 3-16:1, 4-16:1) + 1-acylglycerophosphocholine (16:0)  (mitochondrial membrane)
   Genes: TAZ1
   Evidence: PMID 22345606

154. MLCL (1-16:0, 2-16:1, 4-16:1):PC (1-16:1, 2-16:1) acyltransferase, mitochondrial membrane, EC 2.3.1.23
   monolysocardiolipin (1-16:0, 2-16:1, 4-16:1) + phosphatidylcholine (1-16:1, 2-16:1) ⇌ cardiolipin (1-16:0, 2-16:1, 3-16:1, 4-16:1) + 1-acylglycerophosphocholine (16:1)  (mitochondrial membrane)
   Genes: TAZ1
   Evidence: PMID 22345606

155. MLCL (1-16:0, 2-16:1, 4-16:1):PC (1-18:1, 2-16:1) acyltransferase, mitochondrial membrane, EC 2.3.1.23
   monolysocardiolipin (1-16:0, 2-16:1, 4-16:1) + phosphatidylcholine (1-18:1, 2-16:1) ⇌ cardiolipin (1-16:0, 2-16:1, 3-16:1, 4-16:1) + 1-acylglycerophosphocholine (18:1)  (mitochondrial membrane)
   Genes: TAZ1
   Evidence: PMID 22345606

156. MLCL (2-18:1, 3-16:0, 4-18:1):PC (1-18:1, 2-18:1) acyltransferase, mitochondrial membrane, EC 2.3.1.23
   monolysocardiolipin (2-18:1, 3-16:0, 4-18:1) + phosphatidylcholine (1-18:1, 2-18:1) ⇌ 1-acylglycerophosphocholine (18:1) + cardiolipin (1-18:1, 2-18:1, 3-16:0, 4-18:1)  (mitochondrial membrane)
   Genes: TAZ1
   Evidence: PMID 22345606

157. MLCL (2-18:1, 3-16:1, 4-18:1):PC (1-18:1, 2-18:1) acyltransferase, mitochondrial membrane, EC 2.3.1.23
   monolysocardiolipin (2-18:1, 3-16:1, 4-18:1) + phosphatidylcholine (1-18:1, 2-18:1) ⇌ 1-acylglycerophosphocholine (18:1) + cardiolipin (1-18:1, 2-18:1, 3-16:1, 4-18:1)  (mitochondrial membrane)
   Genes: TAZ1
   Evidence: PMID 22345606

158. MLCL (1-16:0, 2-16:1, 4-16:1):PC (1-18:1, 2-18:1) acyltransferase, mitochondrial membrane, EC 2.3.1.23
   monolysocardiolipin (1-16:0, 2-16:1, 4-16:1) + phosphatidylcholine (1-18:1, 2-18:1) ⇌ cardiolipin (1-16:0, 2-16:1, 3-18:1, 4-16:1) + 1-acylglycerophosphocholine (18:1)  (mitochondrial membrane)
   Genes: TAZ1
   Evidence: PMID 22345606

159. CL (1-16:0, 2-16:1, 3-18:1, 4-16:1) phospholipase (1-position), mitochondrial membrane, EC 3.5.1.-
   H2O + cardiolipin (1-16:0, 2-16:1, 3-18:1, 4-16:1) → H+ + palmitate + monolysocardiolipin (2-16:1, 3-18:1, 4-16:1)  (mitochondrial membrane)
   Genes: CLD1
   Evidence: PMID 22345606

160. MLCL (1-16:0, 2-16:1, 4-16:1):PC (1-16:0, 2-18:1) acyltransferase, mitochondrial membrane, EC 2.3.1.23
   monolysocardiolipin (1-16:0, 2-16:1, 4-16:1) + phosphatidylcholine (1-16:0, 2-18:1) ⇌ cardiolipin (1-16:0, 2-16:1, 3-18:1, 4-16:1) + 1-acylglycerophosphocholine (16:0)  (mitochondrial membrane)
   Genes: TAZ1
   Evidence: PMID 22345606

161. MLCL (1-16:0, 2-16:1, 4-16:1):PC (1-16:1, 2-18:1) acyltransferase, mitochondrial membrane, EC 2.3.1.23
   monolysocardiolipin (1-16:0, 2-16:1, 4-16:1) + phosphatidylcholine (1-16:1, 2-18:1) ⇌ cardiolipin (1-16:0, 2-16:1, 3-18:1, 4-16:1) + 1-acylglycerophosphocholine (16:1)  (mitochondrial membrane)
   Genes: TAZ1
   Evidence: PMID 22345606

162. MLCL (1-16:0, 2-16:1, 4-16:1):PC (1-18:0, 2-18:1) acyltransferase, mitochondrial membrane, EC 2.3.1.23
   monolysocardiolipin (1-16:0, 2-16:1, 4-16:1) + phosphatidylcholine (1-18:0, 2-18:1) ⇌ cardiolipin (1-16:0, 2-16:1, 3-18:1, 4-16:1) + 1-acylglycerophosphocholine (18:0)  (mitochondrial membrane)
   Genes: TAZ1
   Evidence: PMID 22345606

163. MLCL (1-16:0, 2-16:1, 4-18:1):PC (1-18:0, 2-16:1) acyltransferase, mitochondrial membrane, EC 2.3.1.23
   monolysocardiolipin (1-16:0, 2-16:1, 4-18:1) + phosphatidylcholine (1-18:0, 2-16:1) ⇌ cardiolipin (1-16:0, 2-16:1, 3-16:1, 4-18:1) + 1-acylglycerophosphocholine (18:0)  (mitochondrial membrane)
   Genes: TAZ1
   Evidence: PMID 22345606

164. CL (1-16:0, 2-16:1, 3-16:1, 4-18:1) phospholipase (1-position), mitochondrial membrane, EC 3.5.1.-
   H2O + cardiolipin (1-16:0, 2-16:1, 3-16:1, 4-18:1) → H+ + palmitate + monolysocardiolipin (2-16:1, 3-16:1, 4-18:1)  (mitochondrial membrane)
   Genes: CLD1
   Evidence: PMID 22345606

165. MLCL (1-16:0, 2-16:1, 4-18:1):PC (1-16:0, 2-16:1) acyltransferase, mitochondrial membrane, EC 2.3.1.23
   monolysocardiolipin (1-16:0, 2-16:1, 4-18:1) + phosphatidylcholine (1-16:0, 2-16:1) ⇌ cardiolipin (1-16:0, 2-16:1, 3-16:1, 4-18:1) + 1-acylglycerophosphocholine (16:0)  (mitochondrial membrane)
   Genes: TAZ1
   Evidence: PMID 22345606

166. MLCL (1-16:0, 2-16:1, 4-18:1):PC (1-16:1, 2-16:1) acyltransferase, mitochondrial membrane, EC 2.3.1.23
   monolysocardiolipin (1-16:0, 2-16:1, 4-18:1) + phosphatidylcholine (1-16:1, 2-16:1) ⇌ cardiolipin (1-16:0, 2-16:1, 3-16:1, 4-18:1) + 1-acylglycerophosphocholine (16:1)  (mitochondrial membrane)
   Genes: TAZ1
   Evidence: PMID 22345606

167. MLCL (1-16:0, 2-16:1, 4-18:1):PC (1-18:1, 2-16:1) acyltransferase, mitochondrial membrane, EC 2.3.1.23
   monolysocardiolipin (1-16:0, 2-16:1, 4-18:1) + phosphatidylcholine (1-18:1, 2-16:1) ⇌ cardiolipin (1-16:0, 2-16:1, 3-16:1, 4-18:1) + 1-acylglycerophosphocholine (18:1)  (mitochondrial membrane)
   Genes: TAZ1
   Evidence: PMID 22345606

168. MLCL (1-16:0, 2-16:1, 4-18:1):PC (1-18:1, 2-18:1) acyltransferase, mitochondrial membrane, EC 2.3.1.23
   monolysocardiolipin (1-16:0, 2-16:1, 4-18:1) + phosphatidylcholine (1-18:1, 2-18:1) ⇌ 1-acylglycerophosphocholine (18:1) + cardiolipin (1-16:0, 2-16:1, 3-18:1, 4-18:1)  (mitochondrial membrane)
   Genes: TAZ1
   Evidence: PMID 22345606

169. MLCL (1-16:1, 2-16:1, 4-18:1):PC (1-18:1, 2-18:1) acyltransferase, mitochondrial membrane, EC 2.3.1.23
   monolysocardiolipin (1-16:1, 2-16:1, 4-18:1) + phosphatidylcholine (1-18:1, 2-18:1) ⇌ 1-acylglycerophosphocholine (18:1) + cardiolipin (1-16:1, 2-16:1, 3-18:1, 4-18:1)  (mitochondrial membrane)
   Genes: TAZ1
   Evidence: PMID 22345606

170. MLCL (1-18:0, 2-16:1, 4-16:1):PC (1-18:1, 2-16:1) acyltransferase, mitochondrial membrane, EC 2.3.1.23
   monolysocardiolipin (1-18:0, 2-16:1, 4-16:1) + phosphatidylcholine (1-18:1, 2-16:1) ⇌ cardiolipin (1-18:0, 2-16:1, 3-16:1, 4-16:1) + 1-acylglycerophosphocholine (18:1)  (mitochondrial membrane)
   Genes: TAZ1
   Evidence: PMID 22345606

171. CL (1-18:0, 2-16:1, 3-16:1, 4-16:1) phospholipase (1-position), mitochondrial membrane, EC 3.5.1.-
   H2O + cardiolipin (1-18:0, 2-16:1, 3-16:1, 4-16:1) → H+ + monolysocardiolipin (2-16:1, 3-16:1, 4-16:1) + stearate  (mitochondrial membrane)
   Genes: CLD1
   Evidence: PMID 22345606

172. MLCL (1-18:0, 2-16:1, 4-16:1):PC (1-16:0, 2-16:1) acyltransferase, mitochondrial membrane, EC 2.3.1.23
   monolysocardiolipin (1-18:0, 2-16:1, 4-16:1) + phosphatidylcholine (1-16:0, 2-16:1) ⇌ cardiolipin (1-18:0, 2-16:1, 3-16:1, 4-16:1) + 1-acylglycerophosphocholine (16:0)  (mitochondrial membrane)
   Genes: TAZ1
   Evidence: PMID 22345606

173. MLCL (1-18:0, 2-16:1, 4-16:1):PC (1-16:1, 2-16:1) acyltransferase, mitochondrial membrane, EC 2.3.1.23
   monolysocardiolipin (1-18:0, 2-16:1, 4-16:1) + phosphatidylcholine (1-16:1, 2-16:1) ⇌ cardiolipin (1-18:0, 2-16:1, 3-16:1, 4-16:1) + 1-acylglycerophosphocholine (16:1)  (mitochondrial membrane)
   Genes: TAZ1
   Evidence: PMID 22345606

174. MLCL (1-18:0, 2-16:1, 4-16:1):PC (1-18:0, 2-16:1) acyltransferase, mitochondrial membrane, EC 2.3.1.23
   monolysocardiolipin (1-18:0, 2-16:1, 4-16:1) + phosphatidylcholine (1-18:0, 2-16:1) ⇌ cardiolipin (1-18:0, 2-16:1, 3-16:1, 4-16:1) + 1-acylglycerophosphocholine (18:0)  (mitochondrial membrane)
   Genes: TAZ1
   Evidence: PMID 22345606

175. MLCL (1-16:0, 2-16:1, 4-18:1):PC (1-18:0, 2-18:1) acyltransferase, mitochondrial membrane, EC 2.3.1.23
   monolysocardiolipin (1-16:0, 2-16:1, 4-18:1) + phosphatidylcholine (1-18:0, 2-18:1) ⇌ 1-acylglycerophosphocholine (18:0) + cardiolipin (1-16:0, 2-16:1, 3-18:1, 4-18:1)  (mitochondrial membrane)
   Genes: TAZ1
   Evidence: PMID 22345606

176. MLCL (1-16:1, 2-16:1, 4-18:1):PC (1-18:0, 2-18:1) acyltransferase, mitochondrial membrane, EC 2.3.1.23
   monolysocardiolipin (1-16:1, 2-16:1, 4-18:1) + phosphatidylcholine (1-18:0, 2-18:1) ⇌ 1-acylglycerophosphocholine (18:0) + cardiolipin (1-16:1, 2-16:1, 3-18:1, 4-18:1)  (mitochondrial membrane)
   Genes: TAZ1
   Evidence: PMID 22345606

177. MLCL (1-18:0, 2-16:1, 4-16:1):PC (1-18:0, 2-18:1) acyltransferase, mitochondrial membrane, EC 2.3.1.23
   monolysocardiolipin (1-18:0, 2-16:1, 4-16:1) + phosphatidylcholine (1-18:0, 2-18:1) ⇌ cardiolipin (1-18:0, 2-16:1, 3-18:1, 4-16:1) + 1-acylglycerophosphocholine (18:0)  (mitochondrial membrane)
   Genes: TAZ1
   Evidence: PMID 22345606

178. CL (1-18:0, 2-16:1, 3-18:1, 4-16:1) phospholipase (1-position), mitochondrial membrane, EC 3.5.1.-
   H2O + cardiolipin (1-18:0, 2-16:1, 3-18:1, 4-16:1) → H+ + monolysocardiolipin (2-16:1, 3-18:1, 4-16:1) + stearate  (mitochondrial membrane)
   Genes: CLD1
   Evidence: PMID 22345606

179. MLCL (1-18:0, 2-16:1, 4-16:1):PC (1-16:0, 2-18:1) acyltransferase, mitochondrial membrane, EC 2.3.1.23
   monolysocardiolipin (1-18:0, 2-16:1, 4-16:1) + phosphatidylcholine (1-16:0, 2-18:1) ⇌ cardiolipin (1-18:0, 2-16:1, 3-18:1, 4-16:1) + 1-acylglycerophosphocholine (16:0)  (mitochondrial membrane)
   Genes: TAZ1
   Evidence: PMID 22345606

180. MLCL (1-18:0, 2-16:1, 4-16:1):PC (1-16:1, 2-18:1) acyltransferase, mitochondrial membrane, EC 2.3.1.23
   monolysocardiolipin (1-18:0, 2-16:1, 4-16:1) + phosphatidylcholine (1-16:1, 2-18:1) ⇌ cardiolipin (1-18:0, 2-16:1, 3-18:1, 4-16:1) + 1-acylglycerophosphocholine (16:1)  (mitochondrial membrane)
   Genes: TAZ1
   Evidence: PMID 22345606

181. MLCL (1-18:0, 2-16:1, 4-16:1):PC (1-18:1, 2-18:1) acyltransferase, mitochondrial membrane, EC 2.3.1.23
   monolysocardiolipin (1-18:0, 2-16:1, 4-16:1) + phosphatidylcholine (1-18:1, 2-18:1) ⇌ cardiolipin (1-18:0, 2-16:1, 3-18:1, 4-16:1) + 1-acylglycerophosphocholine (18:1)  (mitochondrial membrane)
   Genes: TAZ1
   Evidence: PMID 22345606

182. MLCL (1-18:0, 2-16:1, 4-18:1):PC (1-18:1, 2-16:1) acyltransferase, mitochondrial membrane, EC 2.3.1.23
   monolysocardiolipin (1-18:0, 2-16:1, 4-18:1) + phosphatidylcholine (1-18:1, 2-16:1) ⇌ cardiolipin (1-18:0, 2-16:1, 3-16:1, 4-18:1) + 1-acylglycerophosphocholine (18:1)  (mitochondrial membrane)
   Genes: TAZ1
   Evidence: PMID 22345606

183. CL (1-18:0, 2-16:1, 3-16:1, 4-18:1) phospholipase (1-position), mitochondrial membrane, EC 3.5.1.-
   H2O + cardiolipin (1-18:0, 2-16:1, 3-16:1, 4-18:1) → H+ + monolysocardiolipin (2-16:1, 3-16:1, 4-18:1) + stearate  (mitochondrial membrane)
   Genes: CLD1
   Evidence: PMID 22345606

184. MLCL (1-18:0, 2-16:1, 4-18:1):PC (1-16:0, 2-16:1) acyltransferase, mitochondrial membrane, EC 2.3.1.23
   monolysocardiolipin (1-18:0, 2-16:1, 4-18:1) + phosphatidylcholine (1-16:0, 2-16:1) ⇌ cardiolipin (1-18:0, 2-16:1, 3-16:1, 4-18:1) + 1-acylglycerophosphocholine (16:0)  (mitochondrial membrane)
   Genes: TAZ1
   Evidence: PMID 22345606

185. MLCL (1-18:0, 2-16:1, 4-18:1):PC (1-16:1, 2-16:1) acyltransferase, mitochondrial membrane, EC 2.3.1.23
   monolysocardiolipin (1-18:0, 2-16:1, 4-18:1) + phosphatidylcholine (1-16:1, 2-16:1) ⇌ cardiolipin (1-18:0, 2-16:1, 3-16:1, 4-18:1) + 1-acylglycerophosphocholine (16:1)  (mitochondrial membrane)
   Genes: TAZ1
   Evidence: PMID 22345606

186. MLCL (1-18:0, 2-16:1, 4-18:1):PC (1-18:0, 2-16:1) acyltransferase, mitochondrial membrane, EC 2.3.1.23
   monolysocardiolipin (1-18:0, 2-16:1, 4-18:1) + phosphatidylcholine (1-18:0, 2-16:1) ⇌ cardiolipin (1-18:0, 2-16:1, 3-16:1, 4-18:1) + 1-acylglycerophosphocholine (18:0)  (mitochondrial membrane)
   Genes: TAZ1
   Evidence: PMID 22345606

187. MLCL (1-18:0, 2-16:1, 4-18:1):PC (1-18:0, 2-18:1) acyltransferase, mitochondrial membrane, EC 2.3.1.23
   monolysocardiolipin (1-18:0, 2-16:1, 4-18:1) + phosphatidylcholine (1-18:0, 2-18:1) ⇌ 1-acylglycerophosphocholine (18:0) + cardiolipin (1-18:0, 2-16:1, 3-18:1, 4-18:1)  (mitochondrial membrane)
   Genes: TAZ1
   Evidence: PMID 22345606

188. MLCL (1-18:1, 2-16:1, 4-18:1):PC (1-18:0, 2-18:1) acyltransferase, mitochondrial membrane, EC 2.3.1.23
   monolysocardiolipin (1-18:1, 2-16:1, 4-18:1) + phosphatidylcholine (1-18:0, 2-18:1) ⇌ 1-acylglycerophosphocholine (18:0) + cardiolipin (1-18:1, 2-16:1, 3-18:1, 4-18:1)  (mitochondrial membrane)
   Genes: TAZ1
   Evidence: PMID 22345606

189. MLCL (1-16:0, 2-18:1, 4-16:1):PC (1-18:0, 2-16:1) acyltransferase, mitochondrial membrane, EC 2.3.1.23
   monolysocardiolipin (1-16:0, 2-18:1, 4-16:1) + phosphatidylcholine (1-18:0, 2-16:1) ⇌ cardiolipin (1-16:0, 2-18:1, 3-16:1, 4-16:1) + 1-acylglycerophosphocholine (18:0)  (mitochondrial membrane)
   Genes: TAZ1
   Evidence: PMID 22345606

190. CL (1-16:0, 2-18:1, 3-16:1, 4-16:1) phospholipase (1-position), mitochondrial membrane, EC 3.5.1.-
   H2O + cardiolipin (1-16:0, 2-18:1, 3-16:1, 4-16:1) → H+ + palmitate + monolysocardiolipin (2-18:1, 3-16:1, 4-16:1)  (mitochondrial membrane)
   Genes: CLD1
   Evidence: PMID 22345606

191. MLCL (2-18:1, 3-16:1, 4-16:1):PC (1-16:0, 2-18:1) acyltransferase, mitochondrial membrane, EC 2.3.1.23
   monolysocardiolipin (2-18:1, 3-16:1, 4-16:1) + phosphatidylcholine (1-16:0, 2-18:1) ⇌ 1-acylglycerophosphocholine (16:0) + cardiolipin (1-18:1, 2-18:1, 3-16:1, 4-16:1)  (mitochondrial membrane)
   Genes: TAZ1
   Evidence: PMID 22345606

192. MLCL (2-18:1, 3-16:0, 4-16:1):PC (1-16:0, 2-18:1) acyltransferase, mitochondrial membrane, EC 2.3.1.23
   monolysocardiolipin (2-18:1, 3-16:0, 4-16:1) + phosphatidylcholine (1-16:0, 2-18:1) ⇌ 1-acylglycerophosphocholine (16:0) + cardiolipin (1-18:1, 2-18:1, 3-16:0, 4-16:1)  (mitochondrial membrane)
   Genes: TAZ1
   Evidence: PMID 22345606

193. MLCL (2-18:1, 3-18:0, 4-16:1):PC (1-16:0, 2-18:1) acyltransferase, mitochondrial membrane, EC 2.3.1.23
   monolysocardiolipin (2-18:1, 3-18:0, 4-16:1) + phosphatidylcholine (1-16:0, 2-18:1) ⇌ 1-acylglycerophosphocholine (16:0) + cardiolipin (1-18:1, 2-18:1, 3-18:0, 4-16:1)  (mitochondrial membrane)
   Genes: TAZ1
   Evidence: PMID 22345606

194. MLCL (2-18:1, 3-18:1, 4-16:1):PC (1-16:0, 2-18:1) acyltransferase, mitochondrial membrane, EC 2.3.1.23
   monolysocardiolipin (2-18:1, 3-18:1, 4-16:1) + phosphatidylcholine (1-16:0, 2-18:1) ⇌ 1-acylglycerophosphocholine (16:0) + cardiolipin (1-18:1, 2-18:1, 3-18:1, 4-16:1)  (mitochondrial membrane)
   Genes: TAZ1
   Evidence: PMID 22345606

195. MLCL (2-18:1, 3-16:0, 4-18:1):PC (1-16:0, 2-18:1) acyltransferase, mitochondrial membrane, EC 2.3.1.23
   monolysocardiolipin (2-18:1, 3-16:0, 4-18:1) + phosphatidylcholine (1-16:0, 2-18:1) ⇌ 1-acylglycerophosphocholine (16:0) + cardiolipin (1-18:1, 2-18:1, 3-16:0, 4-18:1)  (mitochondrial membrane)
   Genes: TAZ1
   Evidence: PMID 22345606

196. MLCL (2-18:1, 3-16:1, 4-18:1):PC (1-16:0, 2-18:1) acyltransferase, mitochondrial membrane, EC 2.3.1.23
   monolysocardiolipin (2-18:1, 3-16:1, 4-18:1) + phosphatidylcholine (1-16:0, 2-18:1) ⇌ 1-acylglycerophosphocholine (16:0) + cardiolipin (1-18:1, 2-18:1, 3-16:1, 4-18:1)  (mitochondrial membrane)
   Genes: TAZ1
   Evidence: PMID 22345606

197. MLCL (1-16:0, 2-16:1, 4-18:1):PC (1-16:0, 2-18:1) acyltransferase, mitochondrial membrane, EC 2.3.1.23
   monolysocardiolipin (1-16:0, 2-16:1, 4-18:1) + phosphatidylcholine (1-16:0, 2-18:1) ⇌ 1-acylglycerophosphocholine (16:0) + cardiolipin (1-16:0, 2-16:1, 3-18:1, 4-18:1)  (mitochondrial membrane)
   Genes: TAZ1
   Evidence: PMID 22345606

198. MLCL (1-16:1, 2-16:1, 4-18:1):PC (1-16:0, 2-18:1) acyltransferase, mitochondrial membrane, EC 2.3.1.23
   monolysocardiolipin (1-16:1, 2-16:1, 4-18:1) + phosphatidylcholine (1-16:0, 2-18:1) ⇌ 1-acylglycerophosphocholine (16:0) + cardiolipin (1-16:1, 2-16:1, 3-18:1, 4-18:1)  (mitochondrial membrane)
   Genes: TAZ1
   Evidence: PMID 22345606

199. MLCL (1-18:0, 2-16:1, 4-18:1):PC (1-16:0, 2-18:1) acyltransferase, mitochondrial membrane, EC 2.3.1.23
   monolysocardiolipin (1-18:0, 2-16:1, 4-18:1) + phosphatidylcholine (1-16:0, 2-18:1) ⇌ 1-acylglycerophosphocholine (16:0) + cardiolipin (1-18:0, 2-16:1, 3-18:1, 4-18:1)  (mitochondrial membrane)
   Genes: TAZ1
   Evidence: PMID 22345606

200. MLCL (1-18:1, 2-16:1, 4-18:1):PC (1-16:0, 2-18:1) acyltransferase, mitochondrial membrane, EC 2.3.1.23
   monolysocardiolipin (1-18:1, 2-16:1, 4-18:1) + phosphatidylcholine (1-16:0, 2-18:1) ⇌ 1-acylglycerophosphocholine (16:0) + cardiolipin (1-18:1, 2-16:1, 3-18:1, 4-18:1)  (mitochondrial membrane)
   Genes: TAZ1
   Evidence: PMID 22345606

201. MLCL (1-16:0, 2-18:1, 4-16:1):PC (1-16:0, 2-16:1) acyltransferase, mitochondrial membrane, EC 2.3.1.23
   monolysocardiolipin (1-16:0, 2-18:1, 4-16:1) + phosphatidylcholine (1-16:0, 2-16:1) ⇌ cardiolipin (1-16:0, 2-18:1, 3-16:1, 4-16:1) + 1-acylglycerophosphocholine (16:0)  (mitochondrial membrane)
   Genes: TAZ1
   Evidence: PMID 22345606

202. MLCL (1-16:0, 2-18:1, 4-16:1):PC (1-16:1, 2-16:1) acyltransferase, mitochondrial membrane, EC 2.3.1.23
   monolysocardiolipin (1-16:0, 2-18:1, 4-16:1) + phosphatidylcholine (1-16:1, 2-16:1) ⇌ cardiolipin (1-16:0, 2-18:1, 3-16:1, 4-16:1) + 1-acylglycerophosphocholine (16:1)  (mitochondrial membrane)
   Genes: TAZ1
   Evidence: PMID 22345606

203. MLCL (1-16:0, 2-18:1, 4-16:1):PC (1-18:1, 2-16:1) acyltransferase, mitochondrial membrane, EC 2.3.1.23
   monolysocardiolipin (1-16:0, 2-18:1, 4-16:1) + phosphatidylcholine (1-18:1, 2-16:1) ⇌ cardiolipin (1-16:0, 2-18:1, 3-16:1, 4-16:1) + 1-acylglycerophosphocholine (18:1)  (mitochondrial membrane)
   Genes: TAZ1
   Evidence: PMID 22345606

204. MLCL (1-18:0, 2-16:1, 4-18:1):PC (1-18:1, 2-18:1) acyltransferase, mitochondrial membrane, EC 2.3.1.23
   monolysocardiolipin (1-18:0, 2-16:1, 4-18:1) + phosphatidylcholine (1-18:1, 2-18:1) ⇌ 1-acylglycerophosphocholine (18:1) + cardiolipin (1-18:0, 2-16:1, 3-18:1, 4-18:1)  (mitochondrial membrane)
   Genes: TAZ1
   Evidence: PMID 22345606

205. MLCL (1-18:1, 2-16:1, 4-18:1):PC (1-18:1, 2-18:1) acyltransferase, mitochondrial membrane, EC 2.3.1.23
   monolysocardiolipin (1-18:1, 2-16:1, 4-18:1) + phosphatidylcholine (1-18:1, 2-18:1) ⇌ 1-acylglycerophosphocholine (18:1) + cardiolipin (1-18:1, 2-16:1, 3-18:1, 4-18:1)  (mitochondrial membrane)
   Genes: TAZ1
   Evidence: PMID 22345606

206. MLCL (1-16:0, 2-18:1, 4-16:1):PC (1-18:1, 2-18:1) acyltransferase, mitochondrial membrane, EC 2.3.1.23
   monolysocardiolipin (1-16:0, 2-18:1, 4-16:1) + phosphatidylcholine (1-18:1, 2-18:1) ⇌ cardiolipin (1-16:0, 2-18:1, 3-18:1, 4-16:1) + 1-acylglycerophosphocholine (18:1)  (mitochondrial membrane)
   Genes: TAZ1
   Evidence: PMID 22345606

207. CL (1-16:0, 2-18:1, 3-18:1, 4-16:1) phospholipase (1-position), mitochondrial membrane, EC 3.5.1.-
   H2O + cardiolipin (1-16:0, 2-18:1, 3-18:1, 4-16:1) → H+ + palmitate + monolysocardiolipin (2-18:1, 3-18:1, 4-16:1)  (mitochondrial membrane)
   Genes: CLD1
   Evidence: PMID 22345606

208. MLCL (1-16:0, 2-18:1, 4-16:1):PC (1-16:0, 2-18:1) acyltransferase, mitochondrial membrane, EC 2.3.1.23
   monolysocardiolipin (1-16:0, 2-18:1, 4-16:1) + phosphatidylcholine (1-16:0, 2-18:1) ⇌ cardiolipin (1-16:0, 2-18:1, 3-18:1, 4-16:1) + 1-acylglycerophosphocholine (16:0)  (mitochondrial membrane)
   Genes: TAZ1
   Evidence: PMID 22345606

209. MLCL (1-16:0, 2-18:1, 4-16:1):PC (1-16:1, 2-18:1) acyltransferase, mitochondrial membrane, EC 2.3.1.23
   monolysocardiolipin (1-16:0, 2-18:1, 4-16:1) + phosphatidylcholine (1-16:1, 2-18:1) ⇌ cardiolipin (1-16:0, 2-18:1, 3-18:1, 4-16:1) + 1-acylglycerophosphocholine (16:1)  (mitochondrial membrane)
   Genes: TAZ1
   Evidence: PMID 22345606

210. MLCL (1-16:0, 2-18:1, 4-16:1):PC (1-18:0, 2-18:1) acyltransferase, mitochondrial membrane, EC 2.3.1.23
   monolysocardiolipin (1-16:0, 2-18:1, 4-16:1) + phosphatidylcholine (1-18:0, 2-18:1) ⇌ cardiolipin (1-16:0, 2-18:1, 3-18:1, 4-16:1) + 1-acylglycerophosphocholine (18:0)  (mitochondrial membrane)
   Genes: TAZ1
   Evidence: PMID 22345606

211. MLCL (1-16:0, 2-18:1, 4-18:1):PC (1-18:0, 2-16:1) acyltransferase, mitochondrial membrane, EC 2.3.1.23
   monolysocardiolipin (1-16:0, 2-18:1, 4-18:1) + phosphatidylcholine (1-18:0, 2-16:1) ⇌ cardiolipin (1-16:0, 2-18:1, 3-16:1, 4-18:1) + 1-acylglycerophosphocholine (18:0)  (mitochondrial membrane)
   Genes: TAZ1
   Evidence: PMID 22345606

212. CL (1-16:0, 2-18:1, 3-16:1, 4-18:1) phospholipase (1-position), mitochondrial membrane, EC 3.5.1.-
   H2O + cardiolipin (1-16:0, 2-18:1, 3-16:1, 4-18:1) → H+ + palmitate + monolysocardiolipin (2-18:1, 3-16:1, 4-18:1)  (mitochondrial membrane)
   Genes: CLD1
   Evidence: PMID 22345606

213. MLCL (2-18:1, 3-16:1, 4-18:1):PC (1-16:1, 2-18:1) acyltransferase, mitochondrial membrane, EC 2.3.1.23
   monolysocardiolipin (2-18:1, 3-16:1, 4-18:1) + phosphatidylcholine (1-16:1, 2-18:1) ⇌ 1-acylglycerophosphocholine (16:1) + cardiolipin (1-18:1, 2-18:1, 3-16:1, 4-18:1)  (mitochondrial membrane)
   Genes: TAZ1
   Evidence: PMID 22345606

214. MLCL (2-18:1, 3-16:0, 4-18:1):PC (1-16:1, 2-18:1) acyltransferase, mitochondrial membrane, EC 2.3.1.23
   monolysocardiolipin (2-18:1, 3-16:0, 4-18:1) + phosphatidylcholine (1-16:1, 2-18:1) ⇌ 1-acylglycerophosphocholine (16:1) + cardiolipin (1-18:1, 2-18:1, 3-16:0, 4-18:1)  (mitochondrial membrane)
   Genes: TAZ1
   Evidence: PMID 22345606

215. MLCL (1-16:0, 2-16:1, 4-18:1):PC (1-16:1, 2-18:1) acyltransferase, mitochondrial membrane, EC 2.3.1.23
   monolysocardiolipin (1-16:0, 2-16:1, 4-18:1) + phosphatidylcholine (1-16:1, 2-18:1) ⇌ 1-acylglycerophosphocholine (16:1) + cardiolipin (1-16:0, 2-16:1, 3-18:1, 4-18:1)  (mitochondrial membrane)
   Genes: TAZ1
   Evidence: PMID 22345606

216. MLCL (1-16:1, 2-16:1, 4-18:1):PC (1-16:1, 2-18:1) acyltransferase, mitochondrial membrane, EC 2.3.1.23
   monolysocardiolipin (1-16:1, 2-16:1, 4-18:1) + phosphatidylcholine (1-16:1, 2-18:1) ⇌ 1-acylglycerophosphocholine (16:1) + cardiolipin (1-16:1, 2-16:1, 3-18:1, 4-18:1)  (mitochondrial membrane)
   Genes: TAZ1
   Evidence: PMID 22345606

217. MLCL (1-18:0, 2-16:1, 4-18:1):PC (1-16:1, 2-18:1) acyltransferase, mitochondrial membrane, EC 2.3.1.23
   monolysocardiolipin (1-18:0, 2-16:1, 4-18:1) + phosphatidylcholine (1-16:1, 2-18:1) ⇌ 1-acylglycerophosphocholine (16:1) + cardiolipin (1-18:0, 2-16:1, 3-18:1, 4-18:1)  (mitochondrial membrane)
   Genes: TAZ1
   Evidence: PMID 22345606

218. MLCL (1-18:1, 2-16:1, 4-18:1):PC (1-16:1, 2-18:1) acyltransferase, mitochondrial membrane, EC 2.3.1.23
   monolysocardiolipin (1-18:1, 2-16:1, 4-18:1) + phosphatidylcholine (1-16:1, 2-18:1) ⇌ 1-acylglycerophosphocholine (16:1) + cardiolipin (1-18:1, 2-16:1, 3-18:1, 4-18:1)  (mitochondrial membrane)
   Genes: TAZ1
   Evidence: PMID 22345606

Subsystem: Glycerophospholipid metabolism